Metabolic pathways - Pseudomonas protegens Cab57 (part 2 of 10)
KEGG pathway ppro01100
Organism: Pseudomonas protegens Cab57 (Prokaryotes > Bacteria > other Gammaproteobacteria > Pseudomonas)
Derived from the reference map by orthology, which does not show that the pathway is active here.

[Valine/isoleucine biosynthesis, pyruvate => valine / 2-oxobutanoate => isoleucine (module M00019, complete in this genome)]
(8) (R)-3-Hydroxy-3-methyl-2-oxopentanoate => (R)-2,3-Dihydroxy-3-methylpentanoate. (R)-2,3-Dihydroxy-3-methylpentanoate + NADP+ <=> (R)-3-Hydroxy-3-methyl-2-oxopentanoate + NADPH + H+ (R05068, EC 1.1.1.86). Catalysed by ketol-acid reductoisomerase: PPC_5230.
(9) (R)-2,3-Dihydroxy-3-methylpentanoate <=> (S)-3-Methyl-2-oxopentanoic acid. (R)-2,3-Dihydroxy-3-methylpentanoate <=> (S)-3-Methyl-2-oxopentanoic acid + H2O (R05070, EC 4.2.1.9). Catalysed by dihydroxy-acid dehydratase: PPC_5825.
(10) (S)-3-Methyl-2-oxopentanoic acid <=> L-Isoleucine. L-Isoleucine + 2-Oxoglutarate <=> (S)-3-Methyl-2-oxopentanoic acid + L-Glutamate (R02199, EC 2.6.1.42). Catalysed by branched-chain amino acid aminotransferase: PPC_2574.

[Lysine biosynthesis, succinyl-DAP pathway, aspartate => lysine (module M00016, complete in this genome)]
(1) L-Aspartate <=> 4-Phospho-L-aspartate. ATP + L-Aspartate <=> ADP + 4-Phospho-L-aspartate (R00480, EC 2.7.2.4). Catalysed by aspartate kinase: PPC_4609.
(2) 4-Phospho-L-aspartate <=> L-Aspartate 4-semialdehyde. L-Aspartate 4-semialdehyde + Orthophosphate + NADP+ <=> 4-Phospho-L-aspartate + NADPH + H+ (R02291, EC 1.2.1.11). Catalysed by aspartate-semialdehyde dehydrogenase: PPC_2084.
(3) L-Aspartate 4-semialdehyde <=> (2S,4S)-4-Hydroxy-2,3,4,5-tetrahydrodipicolinate. L-Aspartate 4-semialdehyde + Pyruvate <=> (2S,4S)-4-Hydroxy-2,3,4,5-tetrahydrodipicolinate + H2O (R10147, EC 4.3.3.7). Catalysed by 4-hydroxy-tetrahydrodipicolinate synthase: PPC_1449, PPC_1510, dapA_2 (PPC_3345).
(4) (2S,4S)-4-Hydroxy-2,3,4,5-tetrahydrodipicolinate <=> 2,3,4,5-Tetrahydrodipicolinate. 2,3,4,5-Tetrahydrodipicolinate + NAD+ + H2O <=> (2S,4S)-4-Hydroxy-2,3,4,5-tetrahydrodipicolinate + NADH + H+ (R04198, EC 1.17.1.8). Catalysed by 4-hydroxy-tetrahydrodipicolinate reductase: dapB (PPC_0864). Alternatively: 2,3,4,5-Tetrahydrodipicolinate + NADP+ + H2O <=> (2S,4S)-4-Hydroxy-2,3,4,5-tetrahydrodipicolinate + NADPH + H+ (R04199, EC 1.17.1.8). Catalysed by 4-hydroxy-tetrahydrodipicolinate reductase: dapB.
(5) 2,3,4,5-Tetrahydrodipicolinate <=> N-Succinyl-2-L-amino-6-oxoheptanedioate. Succinyl-CoA + 2,3,4,5-Tetrahydrodipicolinate + H2O <=> CoA + N-Succinyl-2-L-amino-6-oxoheptanedioate (R04365, EC 2.3.1.117). Catalysed by 2,3,4,5-tetrahydropyridine-2,6-dicarboxylate N-succinyltransferase: dapD (PPC_1208).
(6) N-Succinyl-2-L-amino-6-oxoheptanedioate <=> N-Succinyl-LL-2,6-diaminoheptanedioate. N-Succinyl-LL-2,6-diaminoheptanedioate + 2-Oxoglutarate <=> N-Succinyl-2-L-amino-6-oxoheptanedioate + L-Glutamate (R04475, EC 2.6.1.17). Catalysed by acetylornithine/N-succinyldiaminopimelate aminotransferase: argD (PPC_2500), pqqI (PPC_5625); N-succinyldiaminopimelate aminotransferase: PPC_1211.
(7) N-Succinyl-LL-2,6-diaminoheptanedioate <=> LL-2,6-Diaminoheptanedioate. N-Succinyl-LL-2,6-diaminoheptanedioate + H2O <=> Succinate + LL-2,6-Diaminoheptanedioate (R02734, EC 3.5.1.18). Catalysed by succinyl-diaminopimelate desuccinylase: dapE (PPC_1203).
(8) LL-2,6-Diaminoheptanedioate <=> meso-2,6-Diaminoheptanedioate (R02735, EC 5.1.1.7). Catalysed by diaminopimelate epimerase: dapF_1 (PPC_2583), PPC_4131, dapF (PPC_5966).
(9) meso-2,6-Diaminoheptanedioate <=> L-Lysine. meso-2,6-Diaminoheptanedioate <=> L-Lysine + CO2 (R00451, EC 4.1.1.20). Catalysed by diaminopimelate decarboxylase: lysA_1 (PPC_2361), PPC_5965.

[Methionine biosynthesis, aspartate => homoserine => methionine (module M00017, complete in this genome)]
(1) L-Aspartate <=> 4-Phospho-L-aspartate. Reaction R00480 (PPC_4609), as in step 1 of module M00016.
(2) 4-Phospho-L-aspartate <=> L-Aspartate 4-semialdehyde. Reaction R02291 (PPC_2084), as in step 2 of module M00016.
(3) L-Aspartate 4-semialdehyde <=> L-Homoserine. L-Homoserine + NAD+ <=> L-Aspartate 4-semialdehyde + NADH + H+ (R01773, EC 1.1.1.3). Catalysed by homoserine dehydrogenase: thrA (PPC_1140), PPC_3909. Alternatively: L-Homoserine + NADP+ <=> L-Aspartate 4-semialdehyde + NADPH + H+ (R01775, EC 1.1.1.3). Catalysed by homoserine dehydrogenase: thrA, PPC_3909.
(4) L-Homoserine <=> O-Succinyl-L-homoserine. Succinyl-CoA + L-Homoserine <=> CoA + O-Succinyl-L-homoserine (R01777, EC 2.3.1.46). Catalysed by homoserine O-acetyltransferase/O-succinyltransferase: PPC_3365, metX (PPC_5789).
(5) O-Succinyl-L-homoserine <=> L-Cystathionine. O-Succinyl-L-homoserine + L-Cysteine <=> L-Cystathionine + Succinate (R03260, EC 2.5.1.48). Catalysed by cystathionine gamma-synthase: mdeA (PPC_3914).
(6) From the product of step 3: L-Homoserine <=> O-Phospho-L-homoserine. ATP + L-Homoserine <=> ADP + O-Phospho-L-homoserine (R01771, EC 2.7.1.39). Catalysed by phosphoserine / homoserine phosphotransferase: thrH (PPC_1899); homoserine kinase type II: PPC_0084.
(7) O-Phospho-L-homoserine <=> L-Cystathionine. Reaction R13363. No gene is listed for this step.
(8) L-Cystathionine <=> L-Homocysteine. L-Cystathionine + H2O <=> L-Homocysteine + Ammonia + Pyruvate (R01286, EC 4.4.1.13). Catalysed by cysteine-S-conjugate beta-lyase: PPC_3613.
(9) L-Homocysteine <=> L-Methionine. 5-Methyltetrahydrofolate + L-Homocysteine <=> Tetrahydrofolate + L-Methionine (R00946, EC 2.1.1.13). Catalysed by 5-methyltetrahydrofolate--homocysteine methyltransferase: metH (PPC_3803). Alternatively: 5-Methyltetrahydropteroyltri-L-glutamate + L-Homocysteine <=> Tetrahydropteroyltri-L-glutamate + L-Methionine (R04405, EC 2.1.1.14). Catalysed by 5-methyltetrahydropteroyltriglutamate--homocysteine methyltransferase: metE (PPC_2439), PPC_3665.

[Heme biosynthesis, plants and bacteria, glutamate => heme (module M00121, complete in this genome)]
(1) L-Glutamate <=> L-Glutamyl-tRNA(Glu). tRNA(Glu) + L-Glutamate + ATP <=> L-Glutamyl-tRNA(Glu) + Diphosphate + AMP (R05578, EC 6.1.1.17). Catalysed by glutamyl-tRNA synthetase: gltX (PPC_2072).
(2) L-Glutamyl-tRNA(Glu) <=> (S)-4-Amino-5-oxopentanoate. L-Glutamyl-tRNA(Glu) + NADPH + H+ <=> (S)-4-Amino-5-oxopentanoate + tRNA(Glu) + NADP+ (R04109, EC 1.2.1.70). Catalysed by glutamyl-tRNA reductase: hemA (PPC_5143).
(3) (S)-4-Amino-5-oxopentanoate <=> 5-Aminolevulinate. Reaction R02272. No gene is listed for this step.
(4) 5-Aminolevulinate <=> Porphobilinogen. 2 5-Aminolevulinate <=> Porphobilinogen + 2 H2O (R00036, EC 4.2.1.24). Catalysed by porphobilinogen synthase: hemB_1 (PPC_2331), PPC_5935.
(5) Porphobilinogen <=> Hydroxymethylbilane. 4 Porphobilinogen + H2O <=> Hydroxymethylbilane + 4 Ammonia (R00084, EC 2.5.1.61). Catalysed by hydroxymethylbilane synthase: hemC (PPC_5954).
(6) Hydroxymethylbilane <=> Uroporphyrinogen III. Hydroxymethylbilane <=> Uroporphyrinogen III + H2O (R03165, EC 4.2.1.75). Catalysed by uroporphyrinogen-III synthase: PPC_5953.
(7) Uroporphyrinogen III <=> Coproporphyrinogen III. Uroporphyrinogen III <=> Coproporphyrinogen III + 4 CO2 (R03197, EC 4.1.1.37). Catalysed by uroporphyrinogen decarboxylase: hemE (PPC_0469).
(8) Coproporphyrinogen III <=> Protoporphyrinogen IX. Coproporphyrinogen III + Oxygen <=> Protoporphyrinogen IX + 2 CO2 + 2 H2O (R03220, EC 1.3.3.3). Catalysed by coproporphyrinogen III oxidase: PPC_0029. Alternatively: Coproporphyrinogen III + 2 S-Adenosyl-L-methionine <=> Protoporphyrinogen IX + 2 CO2 + 2 L-Methionine + 2 5'-Deoxyadenosine (R06895, EC 1.3.98.3). Catalysed by oxygen-independent coproporphyrinogen III oxidase: PPC_1965.
(9) Protoporphyrinogen IX <=> Protoporphyrin. Protoporphyrinogen IX + 3 Acceptor <=> Protoporphyrin + 3 Reduced acceptor (R12605, EC 1.3.99.-). Catalysed by protoporphyrinogen IX oxidase: PPC_5558.
(10) Protoporphyrin <=> Heme. Protoporphyrin + Fe2+ <=> Heme + 2 H+ (R00310, EC 4.98.1.1). Catalysed by protoporphyrin/coproporphyrin ferrochelatase: hemH (PPC_5124).

[Cobalamin biosynthesis, cobyrinate a,c-diamide => cobalamin (module M00122, complete in this genome)]
(1) Cob(II)yrinate a,c diamide <=> Adenosyl cobyrinate a,c diamide. 2 ATP + 2 Cob(II)yrinate a,c diamide + [Reduced NADPH---hemoprotein reductase] <=> 2 Triphosphate + 2 Adenosyl cobyrinate a,c diamide + [Oxidized NADPH---hemoprotein reductase] (R12184, EC 2.5.1.17). Catalysed by cob(I)alamin adenosyltransferase: PPC_4786; cob(I)alamin adenosyltransferase: cobO (PPC_4540).
(2) Adenosyl cobyrinate a,c diamide <=> Adenosyl cobyrinate hexaamide. Adenosyl cobyrinate a,c diamide + 4 L-Glutamine + 4 ATP + 4 H2O <=> Adenosyl cobyrinate hexaamide + 4 L-Glutamate + 4 Orthophosphate + 4 ADP (R05225, EC 6.3.5.10). Catalysed by adenosylcobyric acid synthase: PPC_4535.
(3) Adenosyl cobyrinate hexaamide <=> Adenosyl cobinamide. ATP + Adenosyl cobyrinate hexaamide + (R)-1-Aminopropan-2-ol <=> ADP + Orthophosphate + Adenosyl cobinamide (R07302, EC 6.3.1.10). Catalysed by cobalamin biosynthesis protein CobC: PPC_4536; adenosylcobinamide-phosphate synthase: cobD (PPC_4537).
(4) Adenosyl cobinamide <=> Adenosyl cobinamide phosphate. Adenosyl cobinamide + ATP <=> Adenosyl cobinamide phosphate + ADP (R05221, EC 2.7.1.156). Catalysed by adenosylcobinamide kinase / adenosylcobinamide-phosphate guanylyltransferase: cobU (PPC_4534). Alternatively: Adenosyl cobinamide + GTP <=> Adenosyl cobinamide phosphate + GDP (R06558, EC 2.7.1.156). Catalysed by adenosylcobinamide kinase / adenosylcobinamide-phosphate guanylyltransferase: cobU.
  Alternative to steps 3-4: Adenosyl cobyrinate hexaamide <=> Adenosyl cobinamide phosphate. Adenosyl cobyrinate hexaamide + D-1-Aminopropan-2-ol O-phosphate + ATP <=> Adenosyl cobinamide phosphate + ADP + Orthophosphate (R06529, EC 6.3.1.10). Catalysed by cobalamin biosynthesis protein CobC: PPC_4536; adenosylcobinamide-phosphate synthase: cobD.
(5) Adenosyl cobinamide phosphate <=> Adenosine-GDP-cobinamide. Adenosyl cobinamide phosphate + GTP <=> Adenosine-GDP-cobinamide + Diphosphate (R05222, EC 2.7.7.62). Catalysed by adenosylcobinamide kinase / adenosylcobinamide-phosphate guanylyltransferase: cobU.
(6) New starting compound: Dimethylbenzimidazole <=> N1-(5-Phospho-alpha-D-ribosyl)-5,6-dimethylbenzimidazole. Nicotinate D-ribonucleotide + Dimethylbenzimidazole <=> Nicotinate + N1-(5-Phospho-alpha-D-ribosyl)-5,6-dimethylbenzimidazole + H+ (R04148, EC 2.4.2.21). Catalysed by nicotinate-nucleotide--dimethylbenzimidazole phosphoribosyltransferase: cobT (PPC_4533).
(7) N1-(5-Phospho-alpha-D-ribosyl)-5,6-dimethylbenzimidazole <=> alpha-Ribazole. N1-(5-Phospho-alpha-D-ribosyl)-5,6-dimethylbenzimidazole + H2O <=> alpha-Ribazole + Orthophosphate (R04594, EC 3.1.3.73). Catalysed by alpha-ribazole phosphatase: PPC_4532.
(8) Adenosine-GDP-cobinamide + alpha-Ribazole <=> Cobamide coenzyme. Cobamide coenzyme + GMP <=> Adenosine-GDP-cobinamide + alpha-Ribazole (R05223, EC 2.7.8.26). Catalysed by adenosylcobinamide-GDP ribazoletransferase: cobS (PPC_4531).

[Lysine degradation, bacteria, L-lysine => glutarate => succinate/acetyl-CoA (module M00957, complete in this genome)]
(1) L-Lysine <=> 5-Aminopentanamide. L-Lysine + Oxygen <=> 5-Aminopentanamide + CO2 + H2O (R00449, EC 1.13.12.2). Catalysed by lysine 2-monooxygenase: PPC_5615.
(2) 5-Aminopentanamide <=> 5-Aminopentanoate. 5-Aminopentanamide + H2O <=> 5-Aminopentanoate + Ammonia (R02273, EC 3.5.1.30). Catalysed by 5-aminopentanamidase: PPC_5616.
(3) 5-Aminopentanoate <=> 5-Oxopentanoate. 5-Aminopentanoate + 2-Oxoglutarate <=> 5-Oxopentanoate + L-Glutamate (R02274, EC 2.6.1.48). Catalysed by 4-aminobutyrate aminotransferase / (S)-3-amino-2-methylpropionate transaminase / 5-aminovalerate transaminase: PPC_4893; 5-aminovalerate/4-aminobutyrate aminotransferase: PPC_0194.
(4) 5-Oxopentanoate <=> Glutarate. 5-Oxopentanoate + NAD+ + H2O <=> Glutarate + NADH + H+ (R02401, EC 1.2.1.20). Catalysed by succinate-semialdehyde dehydrogenase / glutarate-semialdehyde dehydrogenase: PPC_0193.
(5) Glutarate + 2-Oxoglutarate <=> (S)-2-Hydroxyglutarate + Succinate. Reaction R12216. No gene is listed for this step.
(6) (S)-2-Hydroxyglutarate <=> 2-Oxoglutarate. (S)-2-Hydroxyglutarate + Quinone <=> 2-Oxoglutarate + Hydroquinone (R12217, EC 1.1.5.13). Catalysed by (S)-2-hydroxyglutarate dehydrogenase: PPC_2466.
(7) From the product of step 4: Glutarate <=> Glutaryl-CoA. Glutarate + Succinyl-CoA <=> Glutaryl-CoA + Succinate (R13035, EC 2.8.3.-). Catalysed by glutaryl-CoA transferase: PPC_0124.
(8) Glutaryl-CoA <=> Crotonoyl-CoA. Glutaryl-CoA + Electron-transferring flavoprotein <=> Crotonoyl-CoA + Reduced electron-transferring flavoprotein + CO2 (R02488, EC 1.3.8.6). Catalysed by glutaryl-CoA dehydrogenase: gcdH (PPC_0123).
(9) Crotonoyl-CoA <=> (S)-3-Hydroxybutanoyl-CoA. Reaction R03026 (PPC_3092, PPC_1884, fadB), as in step 26 of module M00087.
(10) (S)-3-Hydroxybutanoyl-CoA <=> Acetoacetyl-CoA. Reaction R01975 (PPC_1884, fadB, PPC_1532), as in step 27 of module M00087.
(11) Acetoacetyl-CoA <=> Acetyl-CoA. Reaction R00238 (PPC_0721, PPC_1531, PPC_1883, PPC_2364, PPC_2973, PPC_3094, PPC_3625, PPC_3784, PPC_5260, PPC_4440), as in step 28 of module M00087.

[Riboflavin biosynthesis, plants and bacteria, GTP => riboflavin/FMN/FAD (module M00125, complete in this genome)]
(1) GTP <=> 2,5-Diamino-6-(5-phospho-D-ribosylamino)pyrimidin-4(3H)-one. GTP + 4 H2O <=> Formate + 2,5-Diamino-6-(5-phospho-D-ribosylamino)pyrimidin-4(3H)-one + 2 Orthophosphate (R00425, EC 3.5.4.25). Catalysed by GTP cyclohydrolase II: PPC_1072, ribA (PPC_5466); 3,4-dihydroxy 2-butanone 4-phosphate synthase / GTP cyclohydrolase II: ribB (PPC_5473).
(2) 2,5-Diamino-6-(5-phospho-D-ribosylamino)pyrimidin-4(3H)-one <=> 5-Amino-6-(5'-phosphoribosylamino)uracil. 2,5-Diamino-6-(5-phospho-D-ribosylamino)pyrimidin-4(3H)-one + H2O <=> 5-Amino-6-(5'-phosphoribosylamino)uracil + Ammonia (R03459, EC 3.5.4.26). Catalysed by diaminohydroxyphosphoribosylaminopyrimidine deaminase / 5-amino-6-(5-phosphoribosylamino)uracil reductase: ribD_1 (PPC_1070), ribD_2 (PPC_5475).
(3) 5-Amino-6-(5'-phosphoribosylamino)uracil <=> 5-Amino-6-(5'-phospho-D-ribitylamino)uracil. 5-Amino-6-(5'-phospho-D-ribitylamino)uracil + NADP+ <=> 5-Amino-6-(5'-phosphoribosylamino)uracil + NADPH + H+ (R03458, EC 1.1.1.193). Catalysed by diaminohydroxyphosphoribosylaminopyrimidine deaminase / 5-amino-6-(5-phosphoribosylamino)uracil reductase: ribD_1, ribD_2.
(4) 5-Amino-6-(5'-phospho-D-ribitylamino)uracil <=> 5-Amino-6-(1-D-ribitylamino)uracil. 5-Amino-6-(5'-phospho-D-ribitylamino)uracil + H2O <=> 5-Amino-6-(1-D-ribitylamino)uracil + Orthophosphate (R07280, EC 3.1.3.104). Catalysed by FMN hydrolase / 5-amino-6-(5-phospho-D-ribitylamino)uracil phosphatase: PPC_5969.
(5) New starting compound: D-Ribulose 5-phosphate <=> L-3,4-Dihydroxybutan-2-one 4-phosphate. D-Ribulose 5-phosphate <=> L-3,4-Dihydroxybutan-2-one 4-phosphate + Formate (R07281, EC 4.1.99.12). Catalysed by 3,4-dihydroxy 2-butanone 4-phosphate synthase / GTP cyclohydrolase II: ribB.
(6) 5-Amino-6-(1-D-ribitylamino)uracil + L-3,4-Dihydroxybutan-2-one 4-phosphate <=> 6,7-Dimethyl-8-(D-ribityl)lumazine. 5-Amino-6-(1-D-ribitylamino)uracil + L-3,4-Dihydroxybutan-2-one 4-phosphate <=> 6,7-Dimethyl-8-(D-ribityl)lumazine + 2 H2O + Orthophosphate (R04457, EC 2.5.1.78). Catalysed by 6,7-dimethyl-8-ribityllumazine synthase: PPC_4612, ribH (PPC_5472).
(7) 6,7-Dimethyl-8-(D-ribityl)lumazine <=> Riboflavin. 2 6,7-Dimethyl-8-(D-ribityl)lumazine <=> Riboflavin + 5-Amino-6-(1-D-ribitylamino)uracil (R00066, EC 2.5.1.9). Catalysed by riboflavin synthase: PPC_5474.
(8) Riboflavin <=> FMN. ATP + Riboflavin <=> ADP + FMN (R00549, EC 2.7.1.26). Catalysed by riboflavin kinase / FMN adenylyltransferase: PPC_5296.
(9) FMN <=> FAD. ATP + FMN <=> Diphosphate + FAD (R00161, EC 2.7.7.2). Catalysed by riboflavin kinase / FMN adenylyltransferase: PPC_5296.

[Histidine biosynthesis, PRPP => histidine (module M00026, complete in this genome)]
(1) 5-Phospho-alpha-D-ribose 1-diphosphate <=> 1-(5-Phospho-D-ribosyl)-ATP. 1-(5-Phospho-D-ribosyl)-ATP + Diphosphate <=> ATP + 5-Phospho-alpha-D-ribose 1-diphosphate (R01071, EC 2.4.2.17). Catalysed by ATP phosphoribosyltransferase: hisG (PPC_0963); ATP phosphoribosyltransferase regulatory subunit: hisZ (PPC_0586).
(2) 1-(5-Phospho-D-ribosyl)-ATP <=> Phosphoribosyl-AMP. 1-(5-Phospho-D-ribosyl)-ATP + H2O <=> Phosphoribosyl-AMP + Diphosphate (R04035, EC 3.6.1.31). Catalysed by phosphoribosyl-ATP pyrophosphohydrolase: hisE (PPC_0437).
(3) Phosphoribosyl-AMP <=> 5-(5-Phospho-D-ribosylaminoformimino)-1-(5-phosphoribosyl)-imidazole-4-carboxamide. Phosphoribosyl-AMP + H2O <=> 5-(5-Phospho-D-ribosylaminoformimino)-1-(5-phosphoribosyl)-imidazole-4-carboxamide (R04037, EC 3.5.4.19). Catalysed by phosphoribosyl-AMP cyclohydrolase: hisI (PPC_0438), PPC_6135.
(4) 5-(5-Phospho-D-ribosylaminoformimino)-1-(5-phosphoribosyl)-imidazole-4-carboxamide <=> N-(5'-Phospho-D-1'-ribulosylformimino)-5-amino-1-(5''-phospho-D-ribosyl)-4-imidazolecarboxamide (R04640, EC 5.3.1.16). Catalysed by phosphoribosylformimino-5-aminoimidazole carboxamide ribotide isomerase: hisA (PPC_0376).
(5) N-(5'-Phospho-D-1'-ribulosylformimino)-5-amino-1-(5''-phospho-D-ribosyl)-4-imidazolecarboxamide <=> D-erythro-1-(Imidazol-4-yl)glycerol 3-phosphate. N-(5'-Phospho-D-1'-ribulosylformimino)-5-amino-1-(5''-phospho-D-ribosyl)-4-imidazolecarboxamide + L-Glutamine <=> D-erythro-1-(Imidazol-4-yl)glycerol 3-phosphate + 1-(5'-Phosphoribosyl)-5-amino-4-imidazolecarboxamide + L-Glutamate (R04558, EC 4.3.2.10). Catalysed by imidazole glycerol-phosphate synthase subunit HisF: PPC_0377; imidazole glycerol-phosphate synthase subunit HisH: hisH (PPC_0374).
(6) D-erythro-1-(Imidazol-4-yl)glycerol 3-phosphate <=> 3-(Imidazol-4-yl)-2-oxopropyl phosphate. D-erythro-1-(Imidazol-4-yl)glycerol 3-phosphate <=> 3-(Imidazol-4-yl)-2-oxopropyl phosphate + H2O (R03457, EC 4.2.1.19). Catalysed by imidazoleglycerol-phosphate dehydratase: hisB (PPC_0373).
(7) 3-(Imidazol-4-yl)-2-oxopropyl phosphate <=> L-Histidinol phosphate. L-Histidinol phosphate + 2-Oxoglutarate <=> 3-(Imidazol-4-yl)-2-oxopropyl phosphate + L-Glutamate (R03243, EC 2.6.1.9). Catalysed by histidinol-phosphate aminotransferase: PPC_0965, hisC_2 (PPC_4421).
(8) L-Histidinol phosphate <=> L-Histidinol. Reaction R03013. No gene is listed for this step.
(9) L-Histidinol <=> L-Histidinal. L-Histidinol + NAD+ <=> L-Histidinal + NADH + H+ (R03012, EC 1.1.1.23). Catalysed by histidinol dehydrogenase: hisD (PPC_0964).
(10) L-Histidinal <=> L-Histidine. L-Histidinal + H2O + NAD+ <=> L-Histidine + NADH + H+ (R01163, EC 1.1.1.23). Catalysed by histidinol dehydrogenase: hisD.

[Leucine degradation, leucine => acetoacetate + acetyl-CoA (module M00036, complete in this genome)]
(1) L-Leucine <=> 4-Methyl-2-oxopentanoate. L-Leucine + 2-Oxoglutarate <=> 4-Methyl-2-oxopentanoate + L-Glutamate (R01090, EC 2.6.1.42). Catalysed by branched-chain amino acid aminotransferase: PPC_2574.
(2) 4-Methyl-2-oxopentanoate + Enzyme N6-(lipoyl)lysine => [Dihydrolipoyllysine-residue (2-methylpropanoyl)transferase] S-(3-methylbutanoyl)dihydrolipoyllysine. 4-Methyl-2-oxopentanoate + Thiamin diphosphate <=> 3-Methyl-1-hydroxybutyl-ThPP + CO2 (R07601, EC 1.2.4.4). Catalysed by 2-oxoisovalerate dehydrogenase E1 component subunit alpha: bkdA1 (PPC_2578); 2-oxoisovalerate dehydrogenase E1 component subunit beta: bkdA2 (PPC_2577). Then: 3-Methyl-1-hydroxybutyl-ThPP + Enzyme N6-(lipoyl)lysine <=> [Dihydrolipoyllysine-residue (2-methylpropanoyl)transferase] S-(3-methylbutanoyl)dihydrolipoyllysine + Thiamin diphosphate (R07602, EC 1.2.4.4). Catalysed by 2-oxoisovalerate dehydrogenase E1 component subunit alpha: bkdA1; 2-oxoisovalerate dehydrogenase E1 component subunit beta: bkdA2.
(3) [Dihydrolipoyllysine-residue (2-methylpropanoyl)transferase] S-(3-methylbutanoyl)dihydrolipoyllysine <=> 3-Methylbutanoyl-CoA + Enzyme N6-(dihydrolipoyl)lysine. 3-Methylbutanoyl-CoA + Enzyme N6-(dihydrolipoyl)lysine <=> CoA + [Dihydrolipoyllysine-residue (2-methylpropanoyl)transferase] S-(3-methylbutanoyl)dihydrolipoyllysine (R04097, EC 2.3.1.168). Catalysed by 2-oxoisovalerate dehydrogenase E2 component (dihydrolipoyl transacylase): PPC_2576.
(4) Enzyme N6-(dihydrolipoyl)lysine <=> Enzyme N6-(lipoyl)lysine. Enzyme N6-(dihydrolipoyl)lysine + NAD+ <=> Enzyme N6-(lipoyl)lysine + NADH + H+ (R07618, EC 1.8.1.4). Catalysed by dihydrolipoyl dehydrogenase: lpdA_2 (PPC_0281), lpdA_1 (PPC_1774), PPC_2575.
(5) From the product of step 3: 3-Methylbutanoyl-CoA <=> 3-Methylcrotonyl-CoA. 3-Methylbutanoyl-CoA + FAD <=> 3-Methylcrotonyl-CoA + FADH2 (R04095, EC 1.3.8.4, 1.3.8.7). Catalysed by acyl-CoA dehydrogenase: PPC_2697; isovaleryl-CoA dehydrogenase: PPC_4035.
(6) 3-Methylcrotonyl-CoA <=> 3-Methylglutaconyl-CoA. ATP + 3-Methylcrotonyl-CoA + HCO3- <=> ADP + Orthophosphate + 3-Methylglutaconyl-CoA (R04138, EC 6.4.1.4). Catalysed by 3-methylcrotonyl-CoA carboxylase alpha subunit: liuD (PPC_4038); 3-methylcrotonyl-CoA carboxylase beta subunit: liuB (PPC_4036).
(7) 3-Methylglutaconyl-CoA <=> (S)-3-Hydroxy-3-methylglutaryl-CoA. (S)-3-Hydroxy-3-methylglutaryl-CoA <=> 3-Methylglutaconyl-CoA + H2O (R02085, EC 4.2.1.18). Catalysed by methylglutaconyl-CoA hydratase: PPC_4037.
(8) (S)-3-Hydroxy-3-methylglutaryl-CoA <=> Acetoacetate. (S)-3-Hydroxy-3-methylglutaryl-CoA <=> Acetyl-CoA + Acetoacetate (R01360, EC 4.1.3.4). Catalysed by hydroxymethylglutaryl-CoA lyase: PPC_4033.

[Ubiquinone biosynthesis, prokaryotes, chorismate (+ polyprenyl-PP) => ubiquinol (module M00117, complete in this genome)]
(1) Chorismate <=> 4-Hydroxybenzoate. 4-Hydroxybenzoate + Pyruvate <=> Chorismate (R01302, EC 4.1.3.40). Catalysed by chorismate lyase: PPC_6058.
(2) 4-Hydroxybenzoate + all-trans-Polyprenyl diphosphate <=> 4-Hydroxy-3-polyprenylbenzoate. all-trans-Polyprenyl diphosphate + 4-Hydroxybenzoate <=> 4-Hydroxy-3-polyprenylbenzoate + Diphosphate (R05000, EC 2.5.1.39). Catalysed by 4-hydroxybenzoate polyprenyltransferase: PPC_0036, ubiA (PPC_6059).
(3) 4-Hydroxy-3-polyprenylbenzoate <=> 2-Polyprenylphenol. 2-Polyprenylphenol + CO2 <=> 4-Hydroxy-3-polyprenylbenzoate (R04985, EC 4.1.1.98). Catalysed by 4-hydroxy-3-polyprenylbenzoate decarboxylase: PPC_5930; flavin prenyltransferase: PPC_5435.
(4) 2-Polyprenylphenol <=> 2-Polyprenyl-6-hydroxyphenol. 2-Polyprenylphenol + NADPH + H+ + Oxygen <=> 2-Polyprenyl-6-hydroxyphenol + NADP+ + H2O (R08768, EC 1.14.13.240). Catalysed by 2-polyprenylphenol 6-hydroxylase: PPC_5913.
(5) 2-Polyprenyl-6-hydroxyphenol <=> 2-Polyprenyl-6-methoxyphenol. 2-Polyprenyl-6-hydroxyphenol + S-Adenosyl-L-methionine <=> 2-Polyprenyl-6-methoxyphenol + S-Adenosyl-L-homocysteine (R08769, EC 2.1.1.222). Catalysed by 2-polyprenyl-6-hydroxyphenyl methylase / 3-demethylubiquinone-9 3-methyltransferase: ubiG (PPC_4427).
(6) 2-Polyprenyl-6-methoxyphenol <=> 2-Methoxy-6-all-trans-polyprenyl-1,4-benzoquinol. 2-Polyprenyl-6-methoxyphenol + Oxygen <=> 2-Methoxy-6-all-trans-polyprenyl-1,4-benzoquinol + H2O (R12658, EC 1.14.13.-). Catalysed by 2-octaprenyl-6-methoxyphenol hydroxylase: PPC_5915.
(7) 2-Methoxy-6-all-trans-polyprenyl-1,4-benzoquinol <=> 5-Methoxy-2-methyl-3-(all-trans-polyprenyl)benzene-1,4-diol. S-Adenosyl-L-methionine + 2-Methoxy-6-all-trans-polyprenyl-1,4-benzoquinol <=> S-Adenosyl-L-homocysteine + 5-Methoxy-2-methyl-3-(all-trans-polyprenyl)benzene-1,4-diol (R09737, EC 2.1.1.201). Catalysed by demethylmenaquinone methyltransferase / 2-methoxy-6-polyprenyl-1,4-benzoquinol methylase: ubiE (PPC_0441).
(8) 5-Methoxy-2-methyl-3-(all-trans-polyprenyl)benzene-1,4-diol <=> 3-Demethylubiquinol. 5-Methoxy-2-methyl-3-(all-trans-polyprenyl)benzene-1,4-diol + Reduced acceptor + Oxygen <=> 3-Demethylubiquinol + Acceptor + H2O (R12067, EC 1.14.99.60). Catalysed by 3-demethoxyubiquinol 3-hydroxylase: PPC_5563.
(9) 3-Demethylubiquinol <=> Ubiquinol. S-Adenosyl-L-methionine + 3-Demethylubiquinol <=> S-Adenosyl-L-homocysteine + Ubiquinol (R12657, EC 2.1.1.64). Catalysed by 2-polyprenyl-6-hydroxyphenyl methylase / 3-demethylubiquinone-9 3-methyltransferase: ubiG.

[Pimeloyl-ACP biosynthesis, BioC-BioH pathway, malonyl-ACP => pimeloyl-ACP (module M00572, complete in this genome)]
(1) Malonyl-[acyl-carrier protein] <=> Malonyl-[acp] methyl ester. S-Adenosyl-L-methionine + Malonyl-[acyl-carrier protein] <=> S-Adenosyl-L-homocysteine + Malonyl-[acp] methyl ester (R09543, EC 2.1.1.197). Catalysed by malonyl-CoA O-methyltransferase: PPC_5634.
(2) Malonyl-[acp] methyl ester <=> 3-Ketoglutaryl-[acp] methyl ester. Malonyl-[acp] methyl ester + Malonyl-[acyl-carrier protein] <=> 3-Ketoglutaryl-[acp] methyl ester + CO2 + Acyl-carrier protein (R10115, EC 2.3.1.179, 2.3.1.41). Catalysed by 3-oxoacyl-[acyl-carrier-protein] synthase I: PPC_0478, PPC_1790, PPC_3028; 3-oxoacyl-[acyl-carrier-protein] synthase II: PPC_0475, fabF_1, fabF2.
(3) 3-Ketoglutaryl-[acp] methyl ester <=> 3-Hydroxyglutaryl-[acp] methyl ester. 3-Ketoglutaryl-[acp] methyl ester + NADPH + H+ <=> 3-Hydroxyglutaryl-[acp] methyl ester + NADP+ (R10116, EC 1.1.1.100). Catalysed by 3-oxoacyl-[acyl-carrier protein] reductase: PPC_0263, fabG, PPC_1418, PPC_1419, PPC_2971, PPC_3248.
(4) 3-Hydroxyglutaryl-[acp] methyl ester <=> Enoylglutaryl-[acp] methyl ester. 3-Hydroxyglutaryl-[acp] methyl ester <=> Enoylglutaryl-[acp] methyl ester + H2O (R10117, EC 4.2.1.59). Catalysed by 3-hydroxyacyl-[acyl-carrier-protein] dehydratase: fabZ.
(5) Enoylglutaryl-[acp] methyl ester <=> Glutaryl-[acp] methyl ester. Enoylglutaryl-[acp] methyl ester + NADPH + H+ <=> Glutaryl-[acp] methyl ester + NADP+ (R10118, EC 1.3.1.10). Catalysed by enoyl-[acyl-carrier protein] reductase I: fabI.
(6) Glutaryl-[acp] methyl ester <=> 3-Ketopimeloyl-[acp] methyl ester. Glutaryl-[acp] methyl ester + Malonyl-[acyl-carrier protein] <=> 3-Ketopimeloyl-[acp] methyl ester + CO2 + Acyl-carrier protein (R10119, EC 2.3.1.179, 2.3.1.41). Catalysed by 3-oxoacyl-[acyl-carrier-protein] synthase I: PPC_0478, PPC_1790, PPC_3028; 3-oxoacyl-[acyl-carrier-protein] synthase II: PPC_0475, fabF_1, fabF2.
(7) 3-Ketopimeloyl-[acp] methyl ester <=> 3-Hydroxypimeloyl-[acp] methyl ester. 3-Ketopimeloyl-[acp] methyl ester + NADPH + H+ <=> 3-Hydroxypimeloyl-[acp] methyl ester + NADP+ (R10120, EC 1.1.1.100). Catalysed by 3-oxoacyl-[acyl-carrier protein] reductase: PPC_0263, fabG, PPC_1418, PPC_1419, PPC_2971, PPC_3248.
(8) 3-Hydroxypimeloyl-[acp] methyl ester <=> Enoylpimeloyl-[acp] methyl ester. 3-Hydroxypimeloyl-[acp] methyl ester <=> Enoylpimeloyl-[acp] methyl ester + H2O (R10121, EC 4.2.1.59). Catalysed by 3-hydroxyacyl-[acyl-carrier-protein] dehydratase: fabZ.
(9) Enoylpimeloyl-[acp] methyl ester <=> Pimeloyl-[acyl-carrier protein] methyl ester. Enoylpimeloyl-[acp] methyl ester + NADPH + H+ <=> Pimeloyl-[acyl-carrier protein] methyl ester + NADP+ (R10122, EC 1.3.1.10). Catalysed by enoyl-[acyl-carrier protein] reductase I: fabI.
(10) Pimeloyl-[acyl-carrier protein] methyl ester <=> Pimeloyl-[acyl-carrier protein]. Reaction R09725. No gene is listed for this step.

[Deoxyribonucleotide biosynthesis, ADP/GDP/CDP/UDP => dATP/dGTP/dCTP/dUTP (module M00053, complete in this genome)]
(1) ADP <=> dADP. dADP + Thioredoxin disulfide + H2O <=> Thioredoxin + ADP (R02017, EC 1.17.4.1). Catalysed by ribonucleoside-diphosphate reductase alpha chain: PPC_4585; ribonucleoside-diphosphate reductase beta chain: PPC_4628.
(2) dADP <=> dATP. ATP + dADP <=> ADP + dATP (R01137, EC 2.7.4.6). Catalysed by nucleoside-diphosphate kinase: ndk (PPC_4968).
(3) New starting compound: GDP <=> dGDP. dGDP + Thioredoxin disulfide + H2O <=> GDP + Thioredoxin (R02019, EC 1.17.4.1). Catalysed by ribonucleoside-diphosphate reductase alpha chain: PPC_4585; ribonucleoside-diphosphate reductase beta chain: PPC_4628.
(4) dGDP <=> dGTP. ATP + dGDP <=> ADP + dGTP (R01857, EC 2.7.4.6). Catalysed by nucleoside-diphosphate kinase: ndk.
(5) New starting compound: CDP <=> dCDP. dCDP + Thioredoxin disulfide + H2O <=> Thioredoxin + CDP (R02024, EC 1.17.4.1). Catalysed by ribonucleoside-diphosphate reductase alpha chain: PPC_4585; ribonucleoside-diphosphate reductase beta chain: PPC_4628.
(6) dCDP <=> dCTP. ATP + dCDP <=> ADP + dCTP (R02326, EC 2.7.4.6). Catalysed by nucleoside-diphosphate kinase: ndk.
(7) New starting compound: UDP <=> dUDP. dUDP + Thioredoxin disulfide + H2O <=> Thioredoxin + UDP (R02018, EC 1.17.4.1). Catalysed by ribonucleoside-diphosphate reductase alpha chain: PPC_4585; ribonucleoside-diphosphate reductase beta chain: PPC_4628.
(8) dUDP <=> dUTP. ATP + dUDP <=> ADP + dUTP (R02331, EC 2.7.4.6). Catalysed by nucleoside-diphosphate kinase: ndk.

[Gluconeogenesis, oxaloacetate => fructose-6P (module M00003, complete in this genome)]
(1) Oxaloacetate <=> Phosphoenolpyruvate. ATP + Oxaloacetate <=> ADP + Phosphoenolpyruvate + CO2 (R00341, EC 4.1.1.49). Catalysed by phosphoenolpyruvate carboxykinase (ATP): PPC_0297.
(2) Phosphoenolpyruvate <=> 2-Phospho-D-glycerate. 2-Phospho-D-glycerate <=> Phosphoenolpyruvate + H2O (R00658, EC 4.2.1.11). Catalysed by enolase 1/2/3: eno (PPC_1235).
(3) 2-Phospho-D-glycerate <=> 3-Phospho-D-glycerate (R01518, EC 5.4.2.12). Catalysed by 2,3-bisphosphoglycerate-independent phosphoglycerate mutase: PPC_0383.
(4) 3-Phospho-D-glycerate <=> 3-Phospho-D-glyceroyl phosphate. ATP + 3-Phospho-D-glycerate <=> ADP + 3-Phospho-D-glyceroyl phosphate (R01512, EC 2.7.2.3). Catalysed by phosphoglycerate kinase: pgk (PPC_5730).
(5) 3-Phospho-D-glyceroyl phosphate <=> D-Glyceraldehyde 3-phosphate. D-Glyceraldehyde 3-phosphate + Orthophosphate + NAD+ <=> 3-Phospho-D-glyceroyl phosphate + NADH + H+ (R01061, EC 1.2.1.12). Catalysed by glyceraldehyde 3-phosphate dehydrogenase (phosphorylating): PPC_2027, PPC_4725.
(6) D-Glyceraldehyde 3-phosphate <=> Glycerone phosphate (R01015, EC 5.3.1.1). Catalysed by triosephosphate isomerase (TIM): tpiA (PPC_0874).
(7) Glycerone phosphate + D-Glyceraldehyde 3-phosphate <=> D-Fructose 1,6-bisphosphate. D-Fructose 1,6-bisphosphate <=> Glycerone phosphate + D-Glyceraldehyde 3-phosphate (R01068, EC 4.1.2.13). Catalysed by fructose-bisphosphate aldolase, class II: PPC_5727.
